Pathway: Inositol phosphate metabolism - Paenibacillus polymyxa E681
KEGG pathway ppy00562
Organism: Paenibacillus polymyxa E681 (Prokaryotes > Bacteria > Bacilli > Paenibacillus)
Genes are placed on KEGG's reference pathway by orthology. The organism may not use every step.
Class: Metabolism > Carbohydrate metabolism

## Reactions
  1D-myo-Inositol 3-phosphate => myo-Inositol. 1D-myo-Inositol 3-phosphate + H2O <=> myo-Inositol + Orthophosphate (R01187, EC 3.1.3.25). Catalysed by myo-inositol-1(or 4)-monophosphatase: PPE_00719.
  Inositol 1-phosphate => myo-Inositol. Inositol 1-phosphate + H2O <=> myo-Inositol + Orthophosphate (R01185, EC 3.1.3.25). Catalysed by myo-inositol-1(or 4)-monophosphatase: PPE_00719.
  2,4,6/3,5-Pentahydroxycyclohexanone <=> 3D-3,5/4-Trihydroxycyclohexane-1,2-dione. 2,4,6/3,5-Pentahydroxycyclohexanone <=> 3D-3,5/4-Trihydroxycyclohexane-1,2-dione + H2O (R02782, EC 4.2.1.44). Catalysed by inosose dehydratase: PPE_00858.
  Glycerone phosphate => D-Glyceraldehyde 3-phosphate. D-Glyceraldehyde 3-phosphate <=> Glycerone phosphate (R01015, EC 5.3.1.1). Catalysed by triosephosphate isomerase (TIM): tpiA (PPE_00197).
  myo-Inositol 4-phosphate => myo-Inositol. myo-Inositol 4-phosphate + H2O <=> myo-Inositol + Orthophosphate (R01186, EC 3.1.3.25). Catalysed by myo-inositol-1(or 4)-monophosphatase: PPE_00719.
  Phytic acid => D-myo-Inositol 1,2,4,5,6-pentakisphosphate. Phytic acid + H2O <=> D-myo-Inositol 1,2,4,5,6-pentakisphosphate + Orthophosphate (R03371, EC 3.1.3.8). Catalysed by 3-phytase: PPE_00217.
  scyllo-Inositol <=> 2,4,6/3,5-Pentahydroxycyclohexanone. scyllo-Inositol + NADP+ <=> 2,4,6/3,5-Pentahydroxycyclohexanone + NADPH + H+ (R09954, EC 1.1.1.-). Catalysed by scyllo-inositol 2-dehydrogenase (NADP+): PPE_00890, PPE_02420.

## Other genes on the map
  PPE_02221: acetate--CoA ligase [K21302; EC 3.1.3.64]
